Organism: Saccharomyces cerevisiae
Category: Metabolite Pathway / Metabolic

Reactions and transport:
1. Hydrogen Ion + Glycerone phosphate + NADPH => NADP + Glycerol 3-phosphate
2. (2E)-Hexadecenoyl-CoA + Glycerol 3-phosphate => Coenzyme A + 1-palmitoylglycerol 3-phosphate; catalysed by Glycerol-3-phosphate O-acyltransferase (GPT2, SCT1)
3. Palmityl-CoA + 1-palmitoylglycerol 3-phosphate => Coenzyme A + PA(10:0/12:0); catalysed by oleoyl-CoA: lysophosphatidate acyltransferase (LOA1, ALE1, TGL4, SLC1, TGL5)
4. Transport: PA(10:0/12:0) [Endoplasmic Reticulum] => PA(10:0/12:0) [Mitochondrial Outer Membrane]; transporter: ERMES COMPLEX (MMM1, MDM12, MDM10, MDM34)
5. Transport: PA(10:0/12:0) [Mitochondrial Outer Membrane] => PA(10:0/12:0) [Inner Membrane]; transporter: Ups1/Mdm35p heterodimer (UPS1, MDM35)
6. PA(10:0/12:0) + Cytidine triphosphate + Hydrogen Ion => CDP-DG(10:0/12:0) + Pyrophosphate; catalysed by Phosphatidate cytidylyltransferase (CDS1, TAM41); EC 2.7.7.41
7. CDP-DG(10:0/12:0) + Glycerol 3-phosphate => Cytidine monophosphate + PGP(16:0/16:0) + Hydrogen Ion; catalysed by CDP-diacylglycerol--glycerol-3-phosphate 3-phosphatidyltransferase (PGS1); EC 2.7.8.5
8. Water + PGP(16:0/16:0) => PG(16:0/16:0) + Phosphate; catalysed by Phosphatidylglycerophosphatase GEP4, mitochondrial (GEP4); EC 3.1.3.27
9. PG(16:0/16:0) + CDP-DG(20:0/28:1(9Z)) => Cytidine monophosphate + Hydrogen Ion + CL(10:0/12:0/20:0/28:1(9Z)); catalysed by Cardiolipin synthase (CMP-forming) (CRD1); EC 2.7.8.41
10. CL(10:0/12:0/20:0/28:1(9Z)) => CL(10:0/12:0/20:0/28:1(9Z)) (the change is not specified)
11. CL(10:0/12:0/20:0/28:1(9Z)) => 1-MLCL(0:0/10:0/12:0/20:0); catalysed by lipase Cldp1 (CENPK1137D_3078)
12. 1-MLCL(0:0/10:0/12:0/20:0) => 2-MLCL(10:0/12:0/20:0/0:0)
13. 2-MLCL(10:0/12:0/20:0/0:0) => 2-MLCL(10:0/12:0/20:0/0:0) (the change is not specified)
14. 2-MLCL(10:0/12:0/20:0/0:0) => CL(10:0/12:0/20:0/28:1(9Z)); catalysed by transacylase Taz1p (CENPK1137D_1833)

Proteins:
Glycerol-3-phosphate O-acyltransferase 2 (GPT2, P36148); Glycerol-3-phosphate O-acyltransferase 1 (SCT1, P32784); acyl-CoA:lyso-phospholipid acyltransferase (ALE1, Q08548); Probable 1-acyl-sn-glycerol-3-phosphate acyltransferase (SLC1, P33333); Lipase 4 (TGL4, P36165); Lysophosphatidic acid:oleoyl-CoA acyltransferase 1 (LOA1, Q06508); Lipase 5 (TGL5, Q12043); CDP-diacylglycerol--glycerol-3-phosphate 3-phosphatidyltransferase (PGS1, P25578); Phosphatidate cytidylyltransferase, mitochondrial (TAM41, P53230); Phosphatidylglycerophosphatase GEP4, mitochondrial (GEP4, P38812); Protein UPS1, mitochondrial (UPS1, Q05776); Mitochondrial distribution and morphology protein 34 (MDM34, P53083); Phosphatidate cytidylyltransferase (CDS1, P38221); Mitochondrial distribution and morphology protein 35 (MDM35, O60200); Maintenance of mitochondrial morphology protein 1 (MMM1, P41800); Mitochondrial distribution and morphology protein 10 (MDM10, P18409); Mitochondrial distribution and morphology protein 12 (MDM12, Q92328); Cardiolipin synthase (CMP-forming) (CRD1, Q07560); lipase Cldp1 (CENPK1137D_3078, N1P9W4); transacylase Taz1p (CENPK1137D_1833, N1NWI7)

Metabolites:
(2E)-Hexadecenoyl-CoA; 1-MLCL(0:0/10:0/12:0/20:0); 1-palmitoylglycerol 3-phosphate; 2-MLCL(10:0/12:0/20:0/0:0); CDP-DG(10:0/12:0); CDP-DG(20:0/28:1(9Z)); CL(10:0/12:0/20:0/28:1(9Z)); Coenzyme A; Cytidine monophosphate; Cytidine triphosphate; Glycerol 3-phosphate; Glycerone phosphate; Hydrogen Ion; NADP; NADPH; PA(10:0/12:0); PG(16:0/16:0); PGP(16:0/16:0); Palmityl-CoA; Phosphate; Pyrophosphate; Water

Description:
The biosynthesis of cardiolipin (CL) begins in the endoplasmic reticulum. Glycerone phosphate interacts with an NADPH resulting in the release of NADP and glycerol 3-phosphate. Glycerol 3-phosphate reacts with glycerol-3-phosphate O-acyltransferase resulting in the release of 1-acyl-sn-glycerol 3-phosphate (lysophosphatidic acid or LysoPA). The resulting compound reacts with an acyl-CoA via lysophosphatidate acyltransferase, resulting in the release of a phosphatidic acid (PA or 1,2-diacyl-sn-glycerol 3-phosphate). Phosphatidic acid is transported to the mitochondrial outer membrane. Once in, it gets transported into the mitochondrial inner membrane. The phosphatidic acid reacts with cytidine triphosphate through a phosphatidate cytidyltransferase resulting in the release of a CDP-diacylglycerol (CDP-DG). The resulting compound reacts with a glycerol 3-phosphate through a CDP-diacylglycerol-glycerol-3-phosphate 3-phosphatidyltransferase resulting in the release of cytidine monophosphate and phosphatidylglycerophosphate (PGP). PGP reacts with phosphatidylglycerophosphatase GEP4 resulting in the release of phosphatidylglycerol (PG). PG reacts with a CDP-DG through a cardiolipin synthase resulting in the release of CL and cytidine monophosphate. Cardiolipin remodelling begins with the removal of an acyl chain to form 1-monolysocardiolipin (1-MLCL) via the lipase Cld1p. This is followed by the enzyme Taz1p transferring an acyl chain from a phospholipid (e.g. phosphatidylcholine) to reform cardiolipin.

References:
PMID 8196651, PMID 7961476, PMID 15210723, PMID 7476212, PMID 8789261, PMID 9169874, PMID 11544256, PMID 8196765, PMID 24374639, PMID 7608137, PMID 1332308, PMID 8972579, PMID 8203164

Pathway: Cardiolipin Biosynthesis CL(10:0/12:0/20:0/28:1(9Z)) (SMP0003112, PW003910)